# Cardiolipin Biosynthesis CL(14:1(9Z)/16:0/16:0/24:1(11Z)) (SMP0010144, PW011002)

Organism: Saccharomyces cerevisiae
Category: Metabolite Pathway / Metabolic

## Description
The biosynthesis of cardiolipin (CL) begins in the endoplasmic reticulum. Glycerone phosphate interacts with an NADPH resulting in the release of NADP and glycerol 3-phosphate. Glycerol 3-phosphate reacts with glycerol-3-phosphate O-acyltransferase resulting in the release of 1-acyl-sn-glycerol 3-phosphate (lysophosphatidic acid or LysoPA). The resulting compound reacts with an acyl-CoA via lysophosphatidate acyltransferase, resulting in the release of a phosphatidic acid (PA or 1,2-diacyl-sn-glycerol 3-phosphate). Phosphatidic acid is transported to the mitochondrial outer membrane. Once in, it gets transported into the mitochondrial inner membrane. The phosphatidic acid reacts with cytidine triphosphate through a phosphatidate cytidyltransferase resulting in the release of a CDP-diacylglycerol (CDP-DG). The resulting compound reacts with a glycerol 3-phosphate through a CDP-diacylglycerol-glycerol-3-phosphate 3-phosphatidyltransferase resulting in the release of cytidine monophosphate and phosphatidylglycerophosphate (PGP). PGP reacts with phosphatidylglycerophosphatase GEP4 resulting in the release of phosphatidylglycerol (PG). PG reacts with a CDP-DG through a cardiolipin synthase resulting in the release of CL and cytidine monophosphate. Cardiolipin remodelling begins with the removal of an acyl chain to form 1-monolysocardiolipin (1-MLCL) via the lipase Cld1p. This is followed by the enzyme Taz1p transferring an acyl chain from a phospholipid (e.g. phosphatidylcholine) to reform cardiolipin.

## Reactions and transport
1. Hydrogen Ion + Glycerone phosphate + NADPH => NADP + Glycerol 3-phosphate
2. (2E)-Hexadecenoyl-CoA + Glycerol 3-phosphate => Coenzyme A + 1-palmitoylglycerol 3-phosphate; catalyst: Glycerol-3-phosphate O-acyltransferase (GPT2, SCT1)
3. Palmityl-CoA + 1-palmitoylglycerol 3-phosphate => Coenzyme A + PA(14:1(9Z)/16:0); catalyst: oleoyl-CoA: lysophosphatidate acyltransferase (LOA1, ALE1, TGL4, SLC1, TGL5)
4. Transport: PA(14:1(9Z)/16:0) [Mitochondrial Outer Membrane] => PA(14:1(9Z)/16:0) [Inner Membrane]; transporter: Ups1/Mdm35p heterodimer (UPS1, MDM35)
5. Transport: PA(14:1(9Z)/16:0) [Endoplasmic Reticulum] => PA(14:1(9Z)/16:0) [Mitochondrial Outer Membrane]; transporter: ERMES COMPLEX (MMM1, MDM12, MDM10, MDM34)
6. Cytidine triphosphate + Hydrogen Ion + PA(14:1(9Z)/16:0) => Pyrophosphate + CDP-DG(14:1(9Z)/16:0); catalyst: Phosphatidate cytidylyltransferase (CDS1, TAM41); EC 2.7.7.41
7. CDP-DG(14:1(9Z)/16:0) + Glycerol 3-phosphate => Cytidine monophosphate + PGP(14:1(9Z)/16:0) + Hydrogen Ion; catalyst: CDP-diacylglycerol--glycerol-3-phosphate 3-phosphatidyltransferase (PGS1); EC 2.7.8.5
8. Water + PGP(14:1(9Z)/16:0) => PG(14:1(9Z)/16:0) + Phosphate; catalyst: Phosphatidylglycerophosphatase GEP4, mitochondrial (GEP4); EC 3.1.3.27
9. CDP-DG(16:0/24:1(11Z)) + PG(14:1(9Z)/16:0) => Cytidine monophosphate + Hydrogen Ion + CL(14:1(9Z)/16:0/16:0/24:1(11Z)); catalyst: Cardiolipin synthase (CMP-forming) (CRD1); EC 2.7.8.41
10. CL(14:1(9Z)/16:0/16:0/24:1(11Z)) => CL(14:1(9Z)/16:0/16:0/24:1(11Z)) (the change is not specified)
11. CL(14:1(9Z)/16:0/16:0/24:1(11Z)) => 1-MLCL(0:0/14:1(9Z)/16:0/16:0); catalyst: lipase Cldp1 (CENPK1137D_3078)
12. 1-MLCL(0:0/14:1(9Z)/16:0/16:0) => 2-MLCL(14:1(9Z)/16:0/16:0/0:0)
13. 2-MLCL(14:1(9Z)/16:0/16:0/0:0) => 2-MLCL(14:1(9Z)/16:0/16:0/0:0) (the change is not specified)
14. 2-MLCL(14:1(9Z)/16:0/16:0/0:0) => CL(14:1(9Z)/16:0/16:0/24:1(11Z)); catalyst: transacylase Taz1p (CENPK1137D_1833)

## Proteins
Glycerol-3-phosphate O-acyltransferase 2 (GPT2, P36148); Glycerol-3-phosphate O-acyltransferase 1 (SCT1, P32784); acyl-CoA:lyso-phospholipid acyltransferase (ALE1, Q08548); Probable 1-acyl-sn-glycerol-3-phosphate acyltransferase (SLC1, P33333); Lipase 4 (TGL4, P36165); Lysophosphatidic acid:oleoyl-CoA acyltransferase 1 (LOA1, Q06508); Lipase 5 (TGL5, Q12043); CDP-diacylglycerol--glycerol-3-phosphate 3-phosphatidyltransferase (PGS1, P25578); Phosphatidate cytidylyltransferase, mitochondrial (TAM41, P53230); Phosphatidylglycerophosphatase GEP4, mitochondrial (GEP4, P38812); Protein UPS1, mitochondrial (UPS1, Q05776); Mitochondrial distribution and morphology protein 34 (MDM34, P53083); Phosphatidate cytidylyltransferase (CDS1, P38221); Mitochondrial distribution and morphology protein 35 (MDM35, O60200); Maintenance of mitochondrial morphology protein 1 (MMM1, P41800); Mitochondrial distribution and morphology protein 10 (MDM10, P18409); Mitochondrial distribution and morphology protein 12 (MDM12, Q92328); Cardiolipin synthase (CMP-forming) (CRD1, Q07560); lipase Cldp1 (CENPK1137D_3078, N1P9W4); transacylase Taz1p (CENPK1137D_1833, N1NWI7)

## Metabolites
(2E)-Hexadecenoyl-CoA; 1-MLCL(0:0/14:1(9Z)/16:0/16:0); 1-palmitoylglycerol 3-phosphate; 2-MLCL(14:1(9Z)/16:0/16:0/0:0); CDP-DG(14:1(9Z)/16:0); CDP-DG(16:0/24:1(11Z)); CL(14:1(9Z)/16:0/16:0/24:1(11Z)); Coenzyme A; Cytidine monophosphate; Cytidine triphosphate; Glycerol 3-phosphate; Glycerone phosphate; Hydrogen Ion; NADP; NADPH; PA(14:1(9Z)/16:0); PG(14:1(9Z)/16:0); PGP(14:1(9Z)/16:0); Palmityl-CoA; Phosphate; Pyrophosphate; Water

## References
PMID 8196651, PMID 7961476, PMID 15210723, PMID 7476212, PMID 8789261, PMID 9169874, PMID 11544256, PMID 8196765, PMID 24374639, PMID 7608137, PMID 1332308, PMID 8972579, PMID 8203164